A KEGG organism pathway
Organism: Hoylesella enoeca (Prokaryotes > Bacteria > Bacteroidota > Hoylesella)
The steps and any description are KEGG's general ones. This genome's genes are matched to them by orthology.

Reaction sequence 1 (genes listed for only part of it)
1. IMP => Xanthosine 5'-phosphate. IMP + NAD+ + H2O <=> Xanthosine 5'-phosphate + NADH + H+ (R01130, EC 1.1.1.205). Catalysed by IMP dehydrogenase: AS203_10010.
2. Xanthosine 5'-phosphate => GMP. ATP + Xanthosine 5'-phosphate + Ammonia <=> AMP + Diphosphate + GMP (R01230, EC 6.3.5.2). Catalysed by GMP synthase (glutamine-hydrolysing): guaA (AS203_04955). Alternatively: ATP + Xanthosine 5'-phosphate + L-Glutamine + H2O <=> AMP + Diphosphate + GMP + L-Glutamate (R01231, EC 6.3.5.2). Catalysed by GMP synthase (glutamine-hydrolysing): guaA.
3. GMP <=> GDP. ATP + GMP <=> ADP + GDP (R00332, EC 2.7.4.8). Catalysed by guanylate kinase: AS203_10590.
4. GDP <=> GTP. Reaction R00330. No gene is listed for this step.

Reaction sequence 2 (genes listed for only part of it)
1. ADP => dADP. dADP + Thioredoxin disulfide + H2O <=> Thioredoxin + ADP (R02017, EC 1.17.4.1). Catalysed by ribonucleoside-diphosphate reductase alpha chain: AS203_06495, AS203_11390; ribonucleoside-diphosphate reductase beta chain: AS203_11395.
2. dADP <=> dATP. Reaction R01137. No gene is listed for this step.
3. New starting compound: GDP => dGDP. dGDP + Thioredoxin disulfide + H2O <=> GDP + Thioredoxin (R02019, EC 1.17.4.1). Catalysed by ribonucleoside-diphosphate reductase alpha chain: AS203_06495, AS203_11390; ribonucleoside-diphosphate reductase beta chain: AS203_11395.
4. dGDP <=> dGTP. Reaction R01857. No gene is listed for this step.
5. New starting compound: CDP => dCDP. dCDP + Thioredoxin disulfide + H2O <=> Thioredoxin + CDP (R02024, EC 1.17.4.1). Catalysed by ribonucleoside-diphosphate reductase alpha chain: AS203_06495, AS203_11390; ribonucleoside-diphosphate reductase beta chain: AS203_11395.
6. dCDP <=> dCTP. Reaction R02326. No gene is listed for this step.
7. New starting compound: UDP <=> dUDP. dUDP + Thioredoxin disulfide + H2O <=> Thioredoxin + UDP (R02018, EC 1.17.4.1). Catalysed by ribonucleoside-diphosphate reductase alpha chain: AS203_06495, AS203_11390; ribonucleoside-diphosphate reductase beta chain: AS203_11395.
8. dUDP <=> dUTP. Reaction R02331. No gene is listed for this step.

Reaction sequence 3 (genes listed for only part of it)
1. AMP => IMP. Reaction R00181. No gene is listed for this step.
2. IMP => Inosine. IMP + H2O <=> Inosine + Orthophosphate (R01126, EC 3.1.3.5). Catalysed by 5'-nucleotidase: AS203_09005; 5'/3'-nucleotidase: AS203_01950.
3. From the substrate of step 1: AMP => Adenosine. AMP + H2O <=> Adenosine + Orthophosphate (R00183, EC 3.1.3.5). Catalysed by 5'-nucleotidase: AS203_09005; 5'/3'-nucleotidase: AS203_01950.
4. Adenosine => Inosine. Adenosine + H2O <=> Inosine + Ammonia (R01560, EC 3.5.4.4). Catalysed by purine-nucleoside/S-methyl-5'-thioadenosine phosphorylase / adenosine deaminase: AS203_08970.
5. Inosine <=> Hypoxanthine. Inosine + Orthophosphate <=> Hypoxanthine + alpha-D-Ribose 1-phosphate (R01863, EC 2.4.2.1). Catalysed by purine-nucleoside phosphorylase: AS203_02085; purine-nucleoside/S-methyl-5'-thioadenosine phosphorylase / adenosine deaminase: AS203_08970.
6. Hypoxanthine => Xanthine. Reaction R01768 or R01769. No gene is listed for this step.
7. Xanthine => Urate. Reaction R02103 or R02107. No gene is listed for this step.

Reaction sequence 4 (genes listed for only part of it)
1. IMP => N6-(1,2-Dicarboxyethyl)-AMP. GTP + IMP + L-Aspartate <=> GDP + Orthophosphate + N6-(1,2-Dicarboxyethyl)-AMP (R01135, EC 6.3.4.4). Catalysed by adenylosuccinate synthase: AS203_02600.
2. N6-(1,2-Dicarboxyethyl)-AMP => AMP. N6-(1,2-Dicarboxyethyl)-AMP <=> Fumarate + AMP (R01083, EC 4.3.2.2). Catalysed by adenylosuccinate lyase: AS203_09965.
3. AMP <=> ADP. ATP + AMP <=> 2 ADP (R00127, EC 2.7.4.3). Catalysed by adenylate kinase: AS203_08960.
4. ADP <=> ATP. Reaction R00331. No gene is listed for this step.

Reaction sequence 5 (genes listed for only part of it)
1. UMP <=> UDP. ATP + UMP <=> ADP + UDP (R00158, EC 2.7.4.22). Catalysed by uridylate kinase: pyrH (AS203_01400).
2. UDP <=> UTP. Reaction R00156. No gene is listed for this step.
3. UTP => CTP. ATP + UTP + Ammonia <=> ADP + Orthophosphate + CTP (R00571, EC 6.3.4.2). Catalysed by CTP synthase: AS203_05850. Alternatively: ATP + UTP + L-Glutamine + H2O <=> ADP + Orthophosphate + CTP + L-Glutamate (R00573, EC 6.3.4.2). Catalysed by CTP synthase: AS203_05850.
4. CTP <=> CDP. Reaction R00570. No gene is listed for this step.

Reaction sequence 6 (genes listed for only part of it)
1. UDP <=> dUDP. Reaction R02018 (AS203_06495, AS203_11390, AS203_11395), as in step 7 of reaction sequence 2.
2. dUDP <=> dUTP. Reaction R02331. No gene is listed for this step.
3. dUTP => dUMP. dUTP + H2O <=> dUMP + Diphosphate (R02100, EC 3.6.1.23). Catalysed by dUTP diphosphatase: AS203_00045.
4. dUMP => dTMP. dUMP + 5,10-Methylenetetrahydrofolate <=> Dihydrofolate + dTMP (R02101, EC 2.1.1.45). Catalysed by thymidylate synthase: AS203_04920.
5. dTMP => dTDP. Reaction R02094. No gene is listed for this step.
6. dTDP <=> dTTP. Reaction R02093. No gene is listed for this step.

Reaction sequence 7 (genes listed for only part of it)
1. GMP => Guanosine. GMP + H2O <=> Guanosine + Orthophosphate (R01227, EC 3.1.3.5). Catalysed by 5'-nucleotidase: AS203_09005; 5'/3'-nucleotidase: AS203_01950.
2. Guanosine <=> Guanine. Guanosine + Orthophosphate <=> Guanine + alpha-D-Ribose 1-phosphate (R02147, EC 2.4.2.1). Catalysed by purine-nucleoside phosphorylase: AS203_02085; purine-nucleoside/S-methyl-5'-thioadenosine phosphorylase / adenosine deaminase: AS203_08970.
3. Guanine => Xanthine. Guanine + H2O <=> Xanthine + Ammonia (R01676, EC 3.5.4.3). Catalysed by guanine deaminase: AS203_01020.
4. Xanthine => Urate. Reaction R02103 or R02107. No gene is listed for this step.

Further reactions
* Adenine <=> AMP. AMP + Diphosphate <=> Adenine + 5-Phospho-alpha-D-ribose 1-diphosphate (R00190, EC 2.4.2.7). Catalysed by adenine phosphoribosyltransferase: AS203_11930.
* Hypoxanthine => IMP. IMP + Diphosphate <=> Hypoxanthine + 5-Phospho-alpha-D-ribose 1-diphosphate (R01132, EC 2.4.2.8). Catalysed by hypoxanthine phosphoribosyltransferase: AS203_01995.
* dGTP => Deoxyguanosine. dGTP + H2O <=> Deoxyguanosine + Triphosphate (R01856, EC 3.1.5.1). Catalysed by dGTPase: AS203_12040.
* dGMP => Deoxyguanosine. dGMP + H2O <=> Deoxyguanosine + Orthophosphate (R01968, EC 3.1.3.5). Catalysed by 5'-nucleotidase: AS203_09005; 5'/3'-nucleotidase: AS203_01950.
* Deoxyguanosine <=> Guanine. Deoxyguanosine + Orthophosphate <=> Guanine + 2-Deoxy-D-ribose 1-phosphate (R01969, EC 2.4.2.1). Catalysed by purine-nucleoside phosphorylase: AS203_02085.
* Guanine => GMP. GMP + Diphosphate <=> Guanine + 5-Phospho-alpha-D-ribose 1-diphosphate (R01229, EC 2.4.2.22, 2.4.2.8). Catalysed by hypoxanthine phosphoribosyltransferase: AS203_01995; xanthine phosphoribosyltransferase: AS203_08810.
* dGMP <=> dGDP. ATP + dGMP <=> ADP + dGDP (R02090, EC 2.7.4.8). Catalysed by guanylate kinase: AS203_10590.
* Uracil => UMP. UMP + Diphosphate <=> Uracil + 5-Phospho-alpha-D-ribose 1-diphosphate (R00966, EC 2.4.2.9). Catalysed by uracil phosphoribosyltransferase: AS203_11120.
* UMP => Uridine. UMP + H2O <=> Uridine + Orthophosphate (R00963, EC 3.1.3.5). Catalysed by 5'-nucleotidase: AS203_09005; 5'/3'-nucleotidase: AS203_01950.
* Uridine => UMP. ATP + Uridine <=> ADP + UMP (R00964, EC 2.7.1.48). Catalysed by uridine kinase: AS203_00335, AS203_04540.
* Uridine => UMP. GTP + Uridine <=> GDP + UMP (R00968, EC 2.7.1.48). Catalysed by uridine kinase: AS203_00335, AS203_04540.
* Uridine <=> Uracil. Uridine + Orthophosphate <=> Uracil + alpha-D-Ribose 1-phosphate (R01876, EC 2.4.2.3). Catalysed by uridine phosphorylase: AS203_02210.
* CMP => Cytidine. CMP + H2O <=> Cytidine + Orthophosphate (R00511, EC 3.1.3.5). Catalysed by 5'-nucleotidase: AS203_09005; 5'/3'-nucleotidase: AS203_01950.
* Cytidine => CMP. ATP + Cytidine <=> ADP + CMP (R00513, EC 2.7.1.48). Catalysed by uridine kinase: AS203_00335, AS203_04540.
* CMP <=> CDP. ATP + CMP <=> ADP + CDP (R00512, EC 2.7.4.25). Catalysed by CMP/dCMP kinase: AS203_09400.
* Cytidine => CMP. GTP + Cytidine <=> GDP + CMP (R00517, EC 2.7.1.48). Catalysed by uridine kinase: AS203_00335, AS203_04540.
* Cytidine => Uridine. Cytidine + H2O <=> Uridine + Ammonia (R01878, EC 3.5.4.5). Catalysed by cytidine deaminase: AS203_06480.
* dCMP => dUMP. dCMP + H2O <=> dUMP + Ammonia (R01663, EC 3.5.4.12). Catalysed by dCMP deaminase: AS203_05760.
* dUMP => Deoxyuridine. dUMP + H2O <=> Deoxyuridine + Orthophosphate (R02102, EC 3.1.3.5). Catalysed by 5'-nucleotidase: AS203_09005; 5'/3'-nucleotidase: AS203_01950.
* Deoxyuridine => dUMP. ATP + Deoxyuridine <=> ADP + dUMP (R02099, EC 2.7.1.21). Catalysed by thymidine kinase: AS203_01430.
* dCMP => Deoxycytidine. dCMP + H2O <=> Deoxycytidine + Orthophosphate (R01664, EC 3.1.3.5). Catalysed by 5'-nucleotidase: AS203_09005; 5'/3'-nucleotidase: AS203_01950.
* dCMP <=> dCDP. ATP + dCMP <=> ADP + dCDP (R01665, EC 2.7.4.25). Catalysed by CMP/dCMP kinase: AS203_09400.
* Deoxycytidine => Deoxyuridine. Deoxycytidine + H2O <=> Deoxyuridine + Ammonia (R02485, EC 3.5.4.5). Catalysed by cytidine deaminase: AS203_06480.
* dTMP => Thymidine. dTMP + H2O <=> Thymidine + Orthophosphate (R01569, EC 3.1.3.5). Catalysed by 5'-nucleotidase: AS203_09005; 5'/3'-nucleotidase: AS203_01950.
* Thymidine => dTMP. ATP + Thymidine <=> ADP + dTMP (R01567, EC 2.7.1.21). Catalysed by thymidine kinase: AS203_01430.
* dTTP => dTMP. dTTP + H2O <=> dTMP + Diphosphate (R11323, EC 3.6.1.-). Catalysed by nucleoside triphosphate pyrophosphatase: AS203_06680.
* Adenosine <=> Adenine. Adenosine + Orthophosphate <=> Adenine + alpha-D-Ribose 1-phosphate (R01561, EC 2.4.2.1). Catalysed by purine-nucleoside phosphorylase: AS203_02085; purine-nucleoside/S-methyl-5'-thioadenosine phosphorylase / adenosine deaminase: AS203_08970.
* Xanthine => Xanthosine 5'-phosphate. Xanthosine 5'-phosphate + Diphosphate <=> Xanthine + 5-Phospho-alpha-D-ribose 1-diphosphate (R02142, EC 2.4.2.22, 2.4.2.8). Catalysed by hypoxanthine phosphoribosyltransferase: AS203_01995; xanthine phosphoribosyltransferase: AS203_08810.
* Xanthosine 5'-phosphate => Xanthosine. Xanthosine 5'-phosphate + H2O <=> Xanthosine + Orthophosphate (R02719, EC 3.1.3.5). Catalysed by 5'-nucleotidase: AS203_09005; 5'/3'-nucleotidase: AS203_01950.
* Xanthosine <=> Xanthine. Xanthosine + Orthophosphate <=> Xanthine + alpha-D-Ribose 1-phosphate (R02297, EC 2.4.2.1). Catalysed by purine-nucleoside phosphorylase: AS203_02085.
* ATP => dATP. ATP + Formate <=> dATP + CO2 + H2O (R11634, EC 1.1.98.6). Catalysed by ribonucleoside-triphosphate reductase (formate): AS203_06060.
* GTP => dGTP. GTP + Formate <=> dGTP + CO2 + H2O (R11633, EC 1.1.98.6). Catalysed by ribonucleoside-triphosphate reductase (formate): AS203_06060.
* UTP => UMP. UTP + H2O <=> UMP + Diphosphate (R00662, EC 3.6.1.-). Catalysed by nucleoside triphosphate pyrophosphatase: AS203_06680.
* UTP => dUTP. UTP + Formate <=> dUTP + CO2 + H2O (R11635, EC 1.1.98.6). Catalysed by ribonucleoside-triphosphate reductase (formate): AS203_06060.
* CTP => CMP. CTP + H2O <=> CMP + Diphosphate (R00515, EC 3.6.1.-). Catalysed by nucleoside triphosphate pyrophosphatase: AS203_06680.
* CTP => dCTP. CTP + Formate <=> dCTP + CO2 + H2O (R11636, EC 1.1.98.6). Catalysed by ribonucleoside-triphosphate reductase (formate): AS203_06060.
* XTP => Xanthosine 5'-phosphate. XTP + H2O <=> Xanthosine 5'-phosphate + Diphosphate (R02720, EC 3.6.1.66). Catalysed by XTP/dITP diphosphohydrolase: AS203_11765.
* dITP => 2'-Deoxyinosine 5'-phosphate. dITP + H2O <=> 2'-Deoxyinosine 5'-phosphate + Diphosphate (R03531, EC 3.6.1.66). Catalysed by XTP/dITP diphosphohydrolase: AS203_11765.
* 2'-Deoxyinosine 5'-phosphate => Deoxyinosine. 2'-Deoxyinosine 5'-phosphate + H2O <=> Deoxyinosine + Orthophosphate (R12958, EC 3.1.3.5). Catalysed by 5'-nucleotidase: AS203_09005; 5'/3'-nucleotidase: AS203_01950.
* Deoxyinosine <=> Hypoxanthine. Deoxyinosine + Orthophosphate <=> Hypoxanthine + 2-Deoxy-D-ribose 1-phosphate (R02748, EC 2.4.2.1). Catalysed by purine-nucleoside phosphorylase: AS203_02085.
* dAMP <=> dADP. ATP + dAMP <=> ADP + dADP (R01547, EC 2.7.4.3). Catalysed by adenylate kinase: AS203_08960.
* dAMP => Deoxyadenosine. dAMP + H2O <=> Deoxyadenosine + Orthophosphate (R02088, EC 3.1.3.5). Catalysed by 5'-nucleotidase: AS203_09005; 5'/3'-nucleotidase: AS203_01950.
* Deoxyadenosine <=> Adenine. Deoxyadenosine + Orthophosphate <=> Adenine + 2-Deoxy-D-ribose 1-phosphate (R02557, EC 2.4.2.1). Catalysed by purine-nucleoside phosphorylase: AS203_02085.

Name of this pathway: Nucleotide metabolism - Hoylesella enoeca
KEGG pathway peo01232
Class: Pathway map
